Pathway: Pentose and glucuronate interconversions - Brachyspira pilosicoli B2904
KEGG pathway bpj00040
Organism: Brachyspira pilosicoli B2904 (Prokaryotes > Bacteria > Spirochaetota > Brachyspira)
The steps and any description are KEGG's general ones. This genome's genes are matched to them by orthology.
Class: Metabolism > Carbohydrate metabolism

[Glucuronate degradation, glucuronate => pyruvate + glyceraldehyde-3P (module M00061, complete in this genome)]
1. D-Glucuronate <=> D-Fructuronate (R01482, EC 5.3.1.12). Catalysed by glucuronate isomerase: B2904_orf911.
2. D-Fructuronate <=> D-Mannonate. D-Mannonate + NAD+ <=> D-Fructuronate + NADH + H+ (R02454, EC 1.1.1.57). Catalysed by fructuronate reductase: mtlD1 (B2904_orf909).
3. D-Mannonate <=> 2-Dehydro-3-deoxy-D-gluconate. D-Mannonate <=> 2-Dehydro-3-deoxy-D-gluconate + H2O (R05606, EC 4.2.1.8). Catalysed by mannonate dehydratase: B2904_orf910.
4. 2-Dehydro-3-deoxy-D-gluconate <=> 2-Dehydro-3-deoxy-6-phospho-D-gluconate. ATP + 2-Dehydro-3-deoxy-D-gluconate <=> ADP + 2-Dehydro-3-deoxy-6-phospho-D-gluconate (R01541, EC 2.7.1.45). Catalysed by 2-dehydro-3-deoxygluconokinase: pfkB (B2904_orf899).
5. 2-Dehydro-3-deoxy-6-phospho-D-gluconate <=> Pyruvate + D-Glyceraldehyde 3-phosphate. 2-Dehydro-3-deoxy-6-phospho-D-gluconate <=> D-Glyceraldehyde 3-phosphate + Pyruvate (R05605, EC 4.1.2.14). Catalysed by 2-dehydro-3-deoxyphosphogluconate aldolase / (4S)-4-hydroxy-2-oxoglutarate aldolase: B2904_orf912.

[Further reactions]
UDP-glucose <=> UDP-glucuronate. UDP-glucose + H2O + 2 NAD+ <=> UDP-glucuronate + 2 NADH + 2 H+ (R00286, EC 1.1.1.22). Catalysed by UDPglucose 6-dehydrogenase: ugd (B2904_orf1655).
beta-D-Glucuronoside => D-Glucuronate. H2O + beta-D-Glucuronoside <=> D-Glucuronate + Alcohol (R01478, EC 3.2.1.31). Catalysed by beta-glucuronidase: uidA (B2904_orf907).
Xylitol <=> D-Xylulose. Xylitol + NAD+ <=> D-Xylulose + NADH + H+ (R01896, EC 1.1.1.14). Catalysed by L-iditol 2-dehydrogenase: B2904_orf1254.
D-Xylulose <=> D-Xylulose 5-phosphate. ATP + D-Xylulose <=> ADP + D-Xylulose 5-phosphate (R01639, EC 2.7.1.17). Catalysed by xylulokinase: xylB (B2904_orf1252).
D-Galacturonate <=> D-Tagaturonate (R01983, EC 5.3.1.12). Catalysed by glucuronate isomerase: B2904_orf911.
3-Dehydro-L-gulonate 6-phosphate => L-Xylulose 5-phosphate. 3-Dehydro-L-gulonate 6-phosphate + H+ <=> L-Xylulose 5-phosphate + CO2 (R07125, EC 4.1.1.85). Catalysed by 3-dehydro-L-gulonate-6-phosphate decarboxylase: B2904_orf1019.
L-Xylulose <=> L-Xylulose 1-phosphate. ATP + L-Xylulose <=> ADP + L-Xylulose 1-phosphate (R01902, EC 2.7.1.5). Catalysed by rhamnulokinase: B2904_orf1428.
D-Ribulose 5-phosphate <=> D-Xylulose 5-phosphate (R01529, EC 5.1.3.1). Catalysed by ribulose-phosphate 3-epimerase: B2904_orf1624.
D-Arabinose <=> D-Ribulose (R01577, EC 5.3.1.3). Catalysed by L-fucose/D-arabinose isomerase: B2904_orf1424.
D-Ribulose 1-phosphate <=> Glycerone phosphate + Glycolaldehyde (R12696, EC 4.1.2.17). Catalysed by L-fuculose-phosphate aldolase: B2904_orf1429.
L-Ribulose 5-phosphate <=> L-Xylulose 5-phosphate (R03244, EC 5.1.3.22). Catalysed by L-ribulose-5-phosphate 3-epimerase: B2904_orf1021.
L-Ribulose 5-phosphate <=> D-Xylulose 5-phosphate (R05850, EC 5.1.3.4). Catalysed by L-ribulose-5-phosphate 4-epimerase: B2904_orf1020.

[Modules complete in this genome]
Glucuronate degradation, glucuronate => pyruvate + glyceraldehyde-3P (M00061)
